Path2Models BMID000000140989: Benzoate degradation
Organism: Salmonella bongori (strain ATCC 43975 / DSM 13772 / NCTC 12419)
7 reactions and 10 genes.
The model assigns no subsystems; reactions are grouped by the KEGG pathway of their KEGG reaction, so a group may be only a fragment of its pathway. Arrows are two-way because the pipeline did not curate directions.

- H2O + crotonoyl-CoA(4-) <=> (S)-3-hydroxybutanoyl-CoA(4-) in the intracellular. (S)-3-Hydroxybutanoyl-CoA hydro-lyase (EC 4.2.1.-, 4.2.1.116, 4.2.1.17, 4.2.1.55), encoded by fadJ [SBG_2167] or fadB [SBG_3514].
- H(+) + acetoacetyl-CoA(4-) + NADPH <=> (S)-3-hydroxybutanoyl-CoA(4-) + NADP(+) in the intracellular. (S)-3-Hydroxybutanoyl-CoA:NADP+ oxidoreductase (EC 1.1.1.157, 1.1.1.35), encoded by fadJ [SBG_2167] or fadB [SBG_3514].
- CoA + acetoacetyl-CoA(4-) <=> 2 acetyl-CoA(4-) in the intracellular. Acetyl-CoA:acetyl-CoA C-acetyltransferase (EC 2.3.1.16, 2.3.1.9), encoded by SBG_RS13525 [SBG_2624].
- CoA + 3-oxoadipyl-CoA(5-) <=> acetyl-CoA(4-) + succinyl-CoA(5-) in the intracellular. Succinyl-CoA:acetyl-CoA C-acyltransferase (EC 2.3.1.-, 2.3.1.16, 2.3.1.174), encoded by fadI [SBG_2168] or fadA [SBG_3513].
- H(+) + NADH(2-) + acetyl-CoA(4-) <=> CoA + acetaldehyde + NAD(+) in the intracellular. acetaldehyde:NAD+ oxidoreductase (CoA-acetylating) (EC 1.2.1.10), encoded by adhE [SBG_1611] or MetaCyc_GJAH_1371_MONOMER or MetaCyc_GJAH_1441_MONOMER or MetaCyc_GJAH_3986_MONOMER.
- 2-Hydroxymuconate semialdehyde + H2O + NAD(+) <=> H(+) + NADH(2-) + (3E)-2-oxohex-3-enedioate in the intracellular. 2-Hydroxymuconate semialdehyde:NAD+ 6-oxidoreductase (EC 1.2.1.-, 1.2.1.32, 1.2.1.85), encoded by MetaCyc_GJAH_972_MONOMER.
- H(+) + (3E)-2-oxohex-3-enedioate <=> CO(2) + 2-Hydroxy-2,4-pentadienoate in the intracellular. 4-Oxalocrotonate carboxy-lyase (EC 4.1.1.77), no gene assigned.

Genes: fadJ, fadB, SBG_RS13525, fadI, fadA, adhE, MetaCyc_GJAH_1371_MONOMER, MetaCyc_GJAH_1441_MONOMER, MetaCyc_GJAH_3986_MONOMER, MetaCyc_GJAH_972_MONOMER